Pathway: Microbial metabolism in diverse environments - Enoplosus armatus (old wife)
KEGG pathway earm01120
Organism: Enoplosus armatus (old wife) (Eukaryotes > Animals > Fishes > other Teleostei)
Derived from the reference map by orthology, which does not show that the pathway is active here.
Only part of this genome's gene assignments is listed here.
Class: Pathway map

Pentose phosphate pathway, non-oxidative phase, fructose-6P => ribose-5P (module M00007, complete in this genome):
Step 1: D-Fructose 6-phosphate + D-Glyceraldehyde 3-phosphate <=> D-Erythrose 4-phosphate + D-Xylulose 5-phosphate (R01067, EC 2.2.1.1). Catalysed by transketolase: tkta (139282728), tktb (139288824), 139288939.
Step 2: D-Erythrose 4-phosphate + D-Fructose 6-phosphate <=> Sedoheptulose 7-phosphate + D-Glyceraldehyde 3-phosphate. Sedoheptulose 7-phosphate + D-Glyceraldehyde 3-phosphate <=> D-Erythrose 4-phosphate + D-Fructose 6-phosphate (R08575, EC 2.2.1.2). Catalysed by transaldolase: taldo1 (139281704).
Step 3: Sedoheptulose 7-phosphate + D-Glyceraldehyde 3-phosphate <=> D-Ribose 5-phosphate + D-Xylulose 5-phosphate (R01641, EC 2.2.1.1). Catalysed by transketolase: tkta, tktb, 139288939.
Step 4: D-Xylulose 5-phosphate <=> D-Ribulose 5-phosphate. Reaction R01529.
Step 5: D-Ribulose 5-phosphate <=> D-Ribose 5-phosphate. D-Ribose 5-phosphate <=> D-Ribulose 5-phosphate (R01056, EC 5.3.1.6). Catalysed by ribose 5-phosphate isomerase A: rpia (139297980).

Pentose phosphate pathway, oxidative phase, glucose-6P => ribulose-5P (module M00006, complete in this genome):
Step 1: beta-D-Glucose 6-phosphate <=> D-Glucono-1,5-lactone 6-phosphate. beta-D-Glucose 6-phosphate + NADP+ <=> D-Glucono-1,5-lactone 6-phosphate + NADPH + H+ (R02736, EC 1.1.1.363, 1.1.1.49). Catalysed by hexose-6-phosphate dehydrogenase: h6pd (139282756).
Step 2: D-Glucono-1,5-lactone 6-phosphate <=> 6-Phospho-D-gluconate. D-Glucono-1,5-lactone 6-phosphate + H2O <=> 6-Phospho-D-gluconate (R02035, EC 3.1.1.31). Catalysed by 6-phosphogluconolactonase: pgls (139300424).
Step 3: 6-Phospho-D-gluconate <=> D-Ribulose 5-phosphate. 6-Phospho-D-gluconate + NADP+ <=> D-Ribulose 5-phosphate + CO2 + NADPH + H+ (R01528, EC 1.1.1.44). Catalysed by 6-phosphogluconate dehydrogenase: pgd (139289064). Alternatively: 6-Phospho-D-gluconate + NAD+ <=> D-Ribulose 5-phosphate + CO2 + NADH + H+ (R10221, EC 1.1.1.343). Catalysed by 6-phosphogluconate dehydrogenase: pgd.

Reductive pentose phosphate cycle (Calvin cycle) (module M00165, partly present):
Step 1: CO2 + D-Ribulose 1,5-bisphosphate <=> 3-Phospho-D-glycerate. Reaction R00024.
Step 2: 3-Phospho-D-glycerate <=> 3-Phospho-D-glyceroyl phosphate. ATP + 3-Phospho-D-glycerate <=> ADP + 3-Phospho-D-glyceroyl phosphate (R01512, EC 2.7.2.3). Catalysed by phosphoglycerate kinase: pgk1 (139295167).
Step 3: 3-Phospho-D-glyceroyl phosphate <=> D-Glyceraldehyde 3-phosphate. D-Glyceraldehyde 3-phosphate + Orthophosphate + NAD+ <=> 3-Phospho-D-glyceroyl phosphate + NADH + H+ (R01061, EC 1.2.1.12). Catalysed by glyceraldehyde 3-phosphate dehydrogenase (phosphorylating): gapdh (139290253), 139299017.
Step 4: D-Glyceraldehyde 3-phosphate <=> Glycerone phosphate (R01015, EC 5.3.1.1). Catalysed by triosephosphate isomerase (TIM): tpi1b (139289810), 139298705.
Step 5: D-Glyceraldehyde 3-phosphate + Glycerone phosphate <=> D-Fructose 1,6-bisphosphate. D-Fructose 1,6-bisphosphate <=> Glycerone phosphate + D-Glyceraldehyde 3-phosphate (R01068, EC 4.1.2.13). Catalysed by fructose-bisphosphate aldolase, class I: aldoca (139285930), aldob (139290990), aldocb (139295852), 139299721, aldoab (139303847).
Step 6: D-Fructose 1,6-bisphosphate <=> D-Fructose 6-phosphate. D-Fructose 1,6-bisphosphate + H2O <=> D-Fructose 6-phosphate + Orthophosphate (R00762, EC 3.1.3.11). Catalysed by fructose-1,6-bisphosphatase I: 139283995, fbp2 (139284233), fbp1b (139301145).
Step 7: D-Fructose 6-phosphate + D-Glyceraldehyde 3-phosphate <=> D-Erythrose 4-phosphate + D-Xylulose 5-phosphate. Reaction R01067 (tkta, tktb, 139288939), as in step 1 of module M00007.
Step 8: D-Erythrose 4-phosphate + Glycerone phosphate <=> Sedoheptulose 1,7-bisphosphate. Sedoheptulose 1,7-bisphosphate <=> Glycerone phosphate + D-Erythrose 4-phosphate (R01829, EC 4.1.2.13). Catalysed by fructose-bisphosphate aldolase, class I: aldoca, aldob, aldocb, 139299721, aldoab.
Step 9: From the product of step 7: D-Erythrose 4-phosphate + D-Fructose 6-phosphate <=> Sedoheptulose 7-phosphate + D-Glyceraldehyde 3-phosphate. Reaction R08575 (taldo1), as in step 2 of module M00007.
Step 10: From the product of step 8: Sedoheptulose 1,7-bisphosphate <=> Sedoheptulose 7-phosphate. Reaction R01845.
Step 11: Sedoheptulose 7-phosphate + D-Glyceraldehyde 3-phosphate <=> D-Ribose 5-phosphate + D-Xylulose 5-phosphate. Reaction R01641 (tkta, tktb, 139288939), as in step 3 of module M00007.
Step 12: D-Ribose 5-phosphate <=> D-Ribulose 5-phosphate. Reaction R01056 (rpia), as in step 5 of module M00007.
Step 13: From the product of step 11: D-Xylulose 5-phosphate <=> D-Ribulose 5-phosphate. Reaction R01529.
Step 14: D-Ribulose 5-phosphate <=> D-Ribulose 1,5-bisphosphate. Reaction R01523.

Pentose phosphate pathway (Pentose phosphate cycle) (module M00004, partly present):
Step 1: beta-D-Glucose 6-phosphate <=> D-Glucono-1,5-lactone 6-phosphate. Reaction R02736 (h6pd), as in step 1 of module M00006.
Step 2: D-Glucono-1,5-lactone 6-phosphate <=> 6-Phospho-D-gluconate. Reaction R02035 (pgls), as in step 2 of module M00006.
Step 3: 6-Phospho-D-gluconate <=> D-Ribulose 5-phosphate. Reaction R01528 (pgd), as in step 3 of module M00006. Alternatively: Reaction R10221 (pgd), as in step 3 of module M00006.
Step 4: D-Ribulose 5-phosphate <=> D-Xylulose 5-phosphate. Reaction R01529.
Step 5: From the product of step 3: D-Ribulose 5-phosphate <=> D-Ribose 5-phosphate. Reaction R01056 (rpia), as in step 5 of module M00007.
Step 6: D-Ribose 5-phosphate + D-Xylulose 5-phosphate <=> Sedoheptulose 7-phosphate + D-Glyceraldehyde 3-phosphate. Reaction R01641 (tkta, tktb, 139288939), as in step 3 of module M00007.
Step 7: Sedoheptulose 7-phosphate + D-Glyceraldehyde 3-phosphate <=> D-Erythrose 4-phosphate + D-Fructose 6-phosphate. Reaction R08575 (taldo1), as in step 2 of module M00007.
Step 8: D-Erythrose 4-phosphate + D-Xylulose 5-phosphate <=> D-Fructose 6-phosphate + D-Glyceraldehyde 3-phosphate. Reaction R01067 (tkta, tktb, 139288939), as in step 1 of module M00007.
Step 9: D-Fructose 6-phosphate <=> alpha-D-Glucose 6-phosphate. alpha-D-Glucose 6-phosphate <=> D-Fructose 6-phosphate (R13199, EC 5.3.1.9). Catalysed by glucose-6-phosphate isomerase: gpib (139285762), gpia (139286085).
Step 10: alpha-D-Glucose 6-phosphate <=> beta-D-Glucose 6-phosphate (R02739, EC 5.3.1.9). Catalysed by glucose-6-phosphate isomerase: gpib, gpia.

Further reactions:
* Acetyl-CoA <=> Malonyl-CoA. ATP + Acetyl-CoA + HCO3- <=> ADP + Orthophosphate + Malonyl-CoA (R00742, EC 6.4.1.2). Catalysed by acetyl-CoA carboxylase / biotin carboxylase 2: acacb (139283629); acetyl-CoA carboxylase / biotin carboxylase 1: acaca (139295555).
* 3-Hydroxypropionyl-CoA <=> Propenoyl-CoA. 3-Hydroxypropionyl-CoA <=> Propenoyl-CoA + H2O (R03045, EC 4.2.1.17). Catalysed by enoyl-CoA hydratase: echs1 (139294097); enoyl-CoA hydratase / 3-hydroxyacyl-CoA dehydrogenase / 3,2-trans-enoyl-CoA isomerase: ehhadh (139292451); enoyl-CoA hydratase / long-chain 3-hydroxyacyl-CoA dehydrogenase: hadhab (139297347), hadhaa (139302654).
* Propanoyl-CoA <=> (S)-Methylmalonyl-CoA. ATP + Propanoyl-CoA + HCO3- <=> ADP + Orthophosphate + (S)-Methylmalonyl-CoA (R01859, EC 6.4.1.3). Catalysed by propionyl-CoA carboxylase alpha subunit: pcca (139293884); propionyl-CoA carboxylase beta subunit: pccb (139297473).
* (R)-Methylmalonyl-CoA <=> Succinyl-CoA (R00833, EC 5.4.99.2). Catalysed by methylmalonyl-CoA mutase: mmut (139302117).
* Succinate <=> Fumarate. Quinone + Succinate <=> Hydroquinone + Fumarate (R02164, EC 1.3.5.1). Catalysed by succinate dehydrogenase (ubiquinone) flavoprotein subunit: sdha (139289999); succinate dehydrogenase (ubiquinone) iron-sulfur subunit: sdhb (139282575), 139288987; succinate dehydrogenase (ubiquinone) cytochrome b560 subunit: sdhc (139296577); succinate dehydrogenase (ubiquinone) membrane anchor subunit: 139285236.
* Fumarate <=> (S)-Malate. (S)-Malate <=> Fumarate + H2O (R01082, EC 4.2.1.2). Catalysed by fumarate hydratase, class II: fh (139287451).
* Crotonoyl-CoA <=> (S)-3-Hydroxybutanoyl-CoA. (S)-3-Hydroxybutanoyl-CoA <=> Crotonoyl-CoA + H2O (R03026, EC 4.2.1.17). Catalysed by enoyl-CoA hydratase: echs1; enoyl-CoA hydratase / 3-hydroxyacyl-CoA dehydrogenase / 3,2-trans-enoyl-CoA isomerase: ehhadh; enoyl-CoA hydratase / long-chain 3-hydroxyacyl-CoA dehydrogenase: hadhab, hadhaa.
* (S)-3-Hydroxybutanoyl-CoA <=> Acetoacetyl-CoA. (S)-3-Hydroxybutanoyl-CoA + NAD+ <=> Acetoacetyl-CoA + NADH + H+ (R01975, EC 1.1.1.35). Catalysed by 3-hydroxyacyl-CoA dehydrogenase: hadh (139296186); enoyl-CoA hydratase / 3-hydroxyacyl-CoA dehydrogenase / 3,2-trans-enoyl-CoA isomerase: ehhadh.
* Acetoacetyl-CoA <=> Acetyl-CoA. 2 Acetyl-CoA <=> CoA + Acetoacetyl-CoA (R00238, EC 2.3.1.9). Catalysed by acetyl-CoA C-acetyltransferase: acat1 (139294902), acat2 (139301983).
* Pyruvate <=> Oxaloacetate. ATP + Pyruvate + HCO3- <=> ADP + Orthophosphate + Oxaloacetate (R00344, EC 6.4.1.1). Catalysed by pyruvate carboxylase: 139305797.
* Oxaloacetate <=> (S)-Malate. (S)-Malate + NAD+ <=> Oxaloacetate + NADH + H+ (R00342, EC 1.1.1.37). Catalysed by malate dehydrogenase: mdh1ab (139293889), 139295342; malate dehydrogenase: mdh2 (139290631).
* 2-Oxoglutarate <=> Isocitrate. Isocitrate + NADP+ <=> 2-Oxoglutarate + CO2 + NADPH + H+ (R00267, EC 1.1.1.42). Catalysed by isocitrate dehydrogenase: 139286539, idh2 (139286787), idh1 (139292052).
* Isocitrate <=> cis-Aconitate. Isocitrate <=> cis-Aconitate + H2O (R01900, EC 4.2.1.3). Catalysed by aconitate hydratase: 139300130, aco2 (139303135), aco1 (139305671).
* cis-Aconitate <=> Citrate. Citrate <=> cis-Aconitate + H2O (R01325, EC 4.2.1.3). Catalysed by aconitate hydratase: 139300130, aco2, aco1.
* Citrate <=> Acetyl-CoA. ATP + Citrate + CoA <=> ADP + Orthophosphate + Acetyl-CoA + Oxaloacetate (R00352, EC 2.3.3.8). Catalysed by ATP citrate (pro-S)-lyase: aclya (139299606), aclyb (139302998).
* Oxaloacetate + Acetyl-CoA <=> Citrate. Citrate + CoA <=> Acetyl-CoA + H2O + Oxaloacetate (R00351, EC 2.3.3.1). Catalysed by citrate synthase: cs (139288577).
* Isocitrate <=> Oxalosuccinate. Isocitrate + NADP+ <=> Oxalosuccinate + NADPH + H+ (R01899, EC 1.1.1.42). Catalysed by isocitrate dehydrogenase: 139286539, idh2, idh1.
* Oxalosuccinate <=> 2-Oxoglutarate. Oxalosuccinate <=> 2-Oxoglutarate + CO2 (R00268, EC 1.1.1.42). Catalysed by isocitrate dehydrogenase: 139286539, idh2, idh1.
* 2-Oxoglutarate <=> L-Glutamate. L-Glutamate + NADP+ + H2O <=> 2-Oxoglutarate + Ammonia + NADPH + H+ (R00248, EC 1.4.1.3). Catalysed by glutamate dehydrogenase (NAD(P)+): 139293874, glud1b (139302952).
* Glutaryl-CoA <=> Crotonoyl-CoA. Glutaryl-CoA + Electron-transferring flavoprotein <=> Crotonoyl-CoA + Reduced electron-transferring flavoprotein + CO2 (R02488, EC 1.3.8.6). Catalysed by glutaryl-CoA dehydrogenase: gcdha (139297665), gcdhb (139299866).
* L-2-Aminoadipate <=> 2-Oxoadipate. L-2-Aminoadipate + 2-Oxoglutarate <=> 2-Oxoadipate + L-Glutamate (R01939, EC 2.6.1.39). Catalysed by kynurenine/2-aminoadipate aminotransferase: aadat (139305761).
* Glycine <=> L-Serine. 5,10-Methylenetetrahydrofolate + Glycine + H2O <=> Tetrahydrofolate + L-Serine (R00945, EC 2.1.2.1). Catalysed by glycine hydroxymethyltransferase: shmt2 (139282431), 139288981, shmt1 (139300215).
* L-Serine <=> Hydroxypyruvate. L-Serine + Glyoxylate <=> Hydroxypyruvate + Glycine (R00588, EC 2.6.1.45). Catalysed by alanine-glyoxylate transaminase / serine-glyoxylate transaminase / serine-pyruvate transaminase: agxta (139287979), agxtb (139296787).
* Hydroxypyruvate <=> D-Glycerate. D-Glycerate + NAD+ <=> Hydroxypyruvate + NADH + H+ (R01388, EC 1.1.1.81). Catalysed by glyoxylate/hydroxypyruvate reductase: grhpra (139291288), grhprb (139300212).
* D-Glycerate <=> 2-Phospho-D-glycerate. D-Glycerate + ATP <=> 2-Phospho-D-glycerate + ADP (R08572, EC 2.7.1.165). Catalysed by glycerate 2-kinase: glyctk (139282563).
* 2-Phospho-D-glycerate <=> Phosphoenolpyruvate. 2-Phospho-D-glycerate <=> Phosphoenolpyruvate + H2O (R00658, EC 4.2.1.11). Catalysed by enolase 1/2/3: eno1b (139283302), eno1a (139289588), 139289815, 139298519, eno3 (139305604).
* 5-Carboxy-2-pentenoyl-CoA <=> (3S)-3-Hydroxyadipyl-CoA. 5-Carboxy-2-pentenoyl-CoA + H2O <=> (3S)-3-Hydroxyadipyl-CoA (R06942, EC 4.2.1.17). Catalysed by enoyl-CoA hydratase: echs1; enoyl-CoA hydratase / 3-hydroxyacyl-CoA dehydrogenase / 3,2-trans-enoyl-CoA isomerase: ehhadh; enoyl-CoA hydratase / long-chain 3-hydroxyacyl-CoA dehydrogenase: hadhab, hadhaa.
* (3S)-3-Hydroxyadipyl-CoA <=> 3-Oxoadipyl-CoA. (3S)-3-Hydroxyadipyl-CoA + NAD+ <=> 3-Oxoadipyl-CoA + NADH + H+ (R06941, EC 1.1.1.35). Catalysed by 3-hydroxyacyl-CoA dehydrogenase: hadh; enoyl-CoA hydratase / 3-hydroxyacyl-CoA dehydrogenase / 3,2-trans-enoyl-CoA isomerase: ehhadh.
* Oxaloacetate <=> L-Aspartate. L-Aspartate + 2-Oxoglutarate <=> Oxaloacetate + L-Glutamate (R00355, EC 2.6.1.1). Catalysed by aspartate aminotransferase, cytoplasmic: got1l1 (139284647), got1 (139294143), 139295210; aspartate aminotransferase, mitochondrial: 139283892.
* Pyruvate <=> L-Alanine. L-Alanine + 2-Oxoglutarate <=> Pyruvate + L-Glutamate (R00258, EC 2.6.1.2). Catalysed by alanine transaminase: 139288113.
* Acetate <=> Acetyl-CoA. ATP + Acetate + CoA <=> AMP + Diphosphate + Acetyl-CoA (R00235, EC 6.2.1.1). Catalysed by acetyl-CoA synthetase: acss2 (139288752), acss1 (139293929), acss2l (139296106), 139301872.
* (2R)-3-Sulfolactate <=> 3-Sulfopyruvate. (2R)-3-Sulfolactate + NAD+ <=> 3-Sulfopyruvate + NADH + H+ (R07136, EC 1.1.1.37). Catalysed by malate dehydrogenase: mdh1ab, 139295342; malate dehydrogenase: mdh2.
* Glycerone <=> Glycerone phosphate. ATP + Glycerone <=> ADP + Glycerone phosphate (R01011, EC 2.7.1.29). Catalysed by triose/dihydroxyacetone kinase / FAD-AMP lyase (cyclizing): tkfc (139305829).
* D-Fructose 6-phosphate <=> D-Fructose 1,6-bisphosphate. ATP + D-Fructose 6-phosphate <=> ADP + D-Fructose 1,6-bisphosphate (R00756, EC 2.7.1.11). Catalysed by 6-phosphofructokinase 1: pfkmb (139282974), pfkma (139289187), pfkla (139292926), 139296767, pfkpa (139304309).
* Acetaldehyde <=> Acetate. Acetaldehyde + NAD+ + H2O <=> Acetate + NADH + H+ (R00710, EC 1.2.1.3). Catalysed by aldehyde dehydrogenase (NAD+): 139284933, 139284942, 139289772, aldh3a2b (139295058), aldh16a1 (139300359); aldehyde dehydrogenase family 9 member A1: aldh9a1a.1 (139287485), aldh9a1b (139296519); aldehyde dehydrogenase family 7 member A1: aldh7a1 (139287807).
* Acetaldehyde <=> Acetate. Acetaldehyde + NADP+ + H2O <=> Acetate + NADPH + H+ (R00711, EC 1.2.1.5). Catalysed by aldehyde dehydrogenase (NAD(P)+): aldh3b4 (139283877), aldh3b1 (139299686).
* Ethylene oxide <=> Ethylene glycol. Ethylene oxide + H2O <=> Ethylene glycol (R05842, EC 3.3.2.10). Catalysed by soluble epoxide hydrolase / lipid-phosphate phosphatase: ephx2 (139306557).
* Glycolate <=> Glyoxylate. Glycolate + NADP+ <=> Glyoxylate + NADPH + H+ (R00465, EC 1.1.1.79). Catalysed by glyoxylate/hydroxypyruvate reductase: grhpra, grhprb.
* Glycolate <=> Glyoxylate. Glycolate + Oxygen <=> Glyoxylate + Hydrogen peroxide (R00475, EC 1.1.3.15). Catalysed by (S)-2-hydroxy-acid oxidase: hao2 (139292575), hao1 (139300435).
* Succinate <=> Succinyl-CoA. ITP + Succinate + CoA <=> IDP + Orthophosphate + Succinyl-CoA (R00727, EC 6.2.1.4). Catalysed by succinyl-CoA synthetase alpha subunit: suclg1 (139296119); succinyl-CoA synthetase beta subunit: suclg2 (139282586), sucla2 (139292205).
* Fumarate + Acetoacetate <=> 4-Fumarylacetoacetate. Acetoacetate + Fumarate <=> 4-Fumarylacetoacetate + H2O (R01364, EC 3.7.1.2). Catalysed by fumarylacetoacetase: fah (139287845).
* Pyruvate <=> Phosphoenolpyruvate. ATP + Pyruvate <=> ADP + Phosphoenolpyruvate (R00200, EC 2.7.1.40). Catalysed by pyruvate kinase: pkmb (139286028), pklr (139289667), pkma (139290670).
* Pyruvate <=> Acetyl-CoA. Pyruvate + CoA + NAD+ <=> Acetyl-CoA + CO2 + NADH + H+ (R00209, EC 1.2.1.104). Catalysed by pyruvate dehydrogenase E1 component subunit beta: pdhb (139282935); dihydrolipoyl dehydrogenase: dldh (139286614); pyruvate dehydrogenase E2 component (dihydrolipoyllysine-residue acetyltransferase): dlat (139295141).
* Succinate semialdehyde <=> Succinate. Succinate semialdehyde + NAD+ + H2O <=> Succinate + NADH + H+ (R00713, EC 1.2.1.24). Catalysed by succinate-semialdehyde dehydrogenase: aldh5a1 (139290562).
* Oxaloacetate <=> Phosphoenolpyruvate. GTP + Oxaloacetate <=> GDP + Phosphoenolpyruvate + CO2 (R00431, EC 4.1.1.32). Catalysed by phosphoenolpyruvate carboxykinase (GTP): pck1 (139282285), pck2 (139303940).
* Oxaloacetate <=> Phosphoenolpyruvate. ITP + Oxaloacetate <=> IDP + Phosphoenolpyruvate + CO2 (R00726, EC 4.1.1.32). Catalysed by phosphoenolpyruvate carboxykinase (GTP): pck1, pck2.
* L-Glutamate <=> 2-Oxoglutarate. L-Glutamate + NAD+ + H2O <=> 2-Oxoglutarate + Ammonia + NADH + H+ (R00243, EC 1.4.1.3). Catalysed by glutamate dehydrogenase (NAD(P)+): 139293874, glud1b.
* 2-Oxoglutarate <=> Succinyl-CoA. 2-Oxoglutarate + CoA + NAD+ <=> Succinyl-CoA + CO2 + NADH + H+ (R08549, EC 1.2.1.105). Catalysed by 2-oxoglutarate dehydrogenase E1 component: ogdha (139283660), ogdhl (139294584), ogdhb (139300942); dihydrolipoyl dehydrogenase: dldh; 2-oxoglutarate dehydrogenase E2 component (dihydrolipoamide succinyltransferase): dlst (139297650), 139302066.
* 4-Aminobutanoate <=> Succinate semialdehyde. 4-Aminobutanoate + 2-Oxoglutarate <=> Succinate semialdehyde + L-Glutamate (R01648, EC 2.6.1.19). Catalysed by 4-aminobutyrate aminotransferase / (S)-3-amino-2-methylpropionate transaminase: abat (139300154).
* L-Glutamate <=> L-Glutamyl-tRNA(Glu). tRNA(Glu) + L-Glutamate + ATP <=> L-Glutamyl-tRNA(Glu) + Diphosphate + AMP (R05578, EC 6.1.1.17). Catalysed by glutamyl-tRNA synthetase: ears2 (139298940); bifunctional glutamyl/prolyl-tRNA synthetase: eprs1 (139284482).
* 5-Aminolevulinate <=> Porphobilinogen. 2 5-Aminolevulinate <=> Porphobilinogen + 2 H2O (R00036, EC 4.2.1.24). Catalysed by porphobilinogen synthase: alad (139300975).
* Porphobilinogen <=> Hydroxymethylbilane. 4 Porphobilinogen + H2O <=> Hydroxymethylbilane + 4 Ammonia (R00084, EC 2.5.1.61). Catalysed by hydroxymethylbilane synthase: 139285234.
* Hydroxymethylbilane <=> Uroporphyrinogen III. Hydroxymethylbilane <=> Uroporphyrinogen III + H2O (R03165, EC 4.2.1.75). Catalysed by uroporphyrinogen-III synthase: uros (139303186).
* Isocitrate <=> 2-Oxoglutarate. Isocitrate + NAD+ <=> 2-Oxoglutarate + CO2 + NADH + H+ (R00709, EC 1.1.1.41). Catalysed by isocitrate dehydrogenase (NAD+): idh3b (139282369), idh3a (139286510), 139288765, idh3g (139288784), 139302995.
* D-Ribose 5-phosphate <=> 5-Phospho-alpha-D-ribose 1-diphosphate. ATP + D-Ribose 5-phosphate <=> AMP + 5-Phospho-alpha-D-ribose 1-diphosphate (R01049, EC 2.7.6.1). Catalysed by ribose-phosphate pyrophosphokinase: prps1b (139291075), 139306651.
* L-Pipecolate <=> (S)-2,3,4,5-Tetrahydropyridine-2-carboxylate. L-Pipecolate + Oxygen <=> (S)-2,3,4,5-Tetrahydropyridine-2-carboxylate + Hydrogen peroxide (R02204, EC 1.5.3.7). Catalysed by sarcosine oxidase / L-pipecolate oxidase: pipox (139285537).
* L-2-Aminoadipate 6-semialdehyde <=> L-2-Aminoadipate. L-2-Aminoadipate 6-semialdehyde + NAD+ + H2O <=> L-2-Aminoadipate + NADH + H+ (R03102, EC 1.2.1.31). Catalysed by aldehyde dehydrogenase family 7 member A1: aldh7a1.
* L-2-Aminoadipate 6-semialdehyde <=> L-2-Aminoadipate. L-2-Aminoadipate 6-semialdehyde + NADP+ + H2O <=> L-2-Aminoadipate + NADPH + H+ (R03103, EC 1.2.1.31). Catalysed by aldehyde dehydrogenase family 7 member A1: aldh7a1.
* L-Serine <=> 5,10-Methylenetetrahydromethanopterin. L-Serine + 5,6,7,8-Tetrahydromethanopterin <=> 5,10-Methylenetetrahydromethanopterin + Glycine + H2O (R09099, EC 2.1.2.1). Catalysed by glycine hydroxymethyltransferase: shmt2, 139288981, shmt1.
* 2-Phospho-D-glycerate <=> 3-Phospho-D-glycerate (R01518, EC 5.4.2.11). Catalysed by 2,3-bisphosphoglycerate-dependent phosphoglycerate mutase: 139293996, pgam1b (139297334), pgam2 (139301137); bisphosphoglycerate/phosphoglycerate mutase: bpgm (139286687).
* alpha-D-Glucose 6-phosphate <=> beta-D-Fructose 6-phosphate (R02740, EC 5.3.1.9). Catalysed by glucose-6-phosphate isomerase: gpib, gpia.
* Homogentisate <=> 4-Maleylacetoacetate. Homogentisate + Oxygen <=> 4-Maleylacetoacetate (R02519, EC 1.13.11.5). Catalysed by homogentisate 1,2-dioxygenase: hgd (139304463).
* 4-Maleylacetoacetate <=> 4-Fumarylacetoacetate (R03181, EC 5.2.1.2). Catalysed by maleylacetoacetate isomerase: gstz1 (139297580).
* 3-Fumarylpyruvate <=> Fumarate + Pyruvate. 3-Fumarylpyruvate + H2O <=> Fumarate + Pyruvate (R01085, EC 3.7.1.5). Catalysed by acylpyruvate hydrolase: fahd1 (139300581).
* Gentisate aldehyde <=> 2,5-Dihydroxybenzoate. 2,5-Dihydroxybenzoate + Hydrogen peroxide <=> Gentisate aldehyde + Oxygen + H2O (R02657, EC 1.2.3.1). Catalysed by aldehyde oxidase: aox6 (139306488).
* S-Formylglutathione <=> Formate. S-Formylglutathione + H2O <=> Formate + Glutathione (R00527, EC 3.1.2.12). Catalysed by S-formylglutathione hydrolase: esd (139292195).
* 5-Methyltetrahydrofolate <=> 5,10-Methylenetetrahydrofolate. 5-Methyltetrahydrofolate + NADP+ <=> 5,10-Methylenetetrahydrofolate + NADPH + H+ (R01224, EC 1.5.1.53). Catalysed by methylenetetrahydrofolate reductase (NADPH): mthfr (139289158).
* D-Gluconic acid <=> 6-Phospho-D-gluconate. ATP + D-Gluconic acid <=> ADP + 6-Phospho-D-gluconate (R01737, EC 2.7.1.12). Catalysed by gluconokinase: 139284717.
* Xanthine <=> Urate. Xanthine + NAD+ + H2O <=> Urate + NADH + H+ (R02103, EC 1.17.1.4). Catalysed by xanthine dehydrogenase/oxidase: xdh (139306571).
* Urate <=> 5-Hydroxyisourate. Urate + Oxygen + H2O <=> 5-Hydroxyisourate + Hydrogen peroxide (R02106, EC 1.7.3.3). Catalysed by urate oxidase: uox (139288021).
* 5-Hydroxyisourate <=> 5-Hydroxy-2-oxo-4-ureido-2,5-dihydro-1H-imidazole-5-carboxylate. 5-Hydroxyisourate + H2O <=> 5-Hydroxy-2-oxo-4-ureido-2,5-dihydro-1H-imidazole-5-carboxylate (R06601, EC 3.5.2.17). Catalysed by 5-hydroxyisourate hydrolase: 139286988, uraha (139288258).
* (S)-Allantoin <=> Allantoate. (S)-Allantoin + H2O <=> Allantoate (R02425, EC 3.5.2.5). Catalysed by allantoinase: 139288146.
* Allantoate <=> (S)-Ureidoglycolate + Urea. Allantoate + H2O <=> (S)-Ureidoglycolate + Urea (R02422, EC 3.5.3.4). Catalysed by allantoicase: allc (139302454).
* Ammonia <=> L-Glutamine. ATP + L-Glutamate + Ammonia <=> ADP + Orthophosphate + L-Glutamine (R00253, EC 6.3.1.2). Catalysed by glutamine synthetase: glulb (139287355), 139300912.
* 1,3,7-Trimethyluric acid <=> 3,6,8-Trimethylallantoin. 1,3,7-Trimethyluric acid + Oxygen + 2 H2O <=> 3,6,8-Trimethylallantoin + CO2 + Hydrogen peroxide (R07981, EC 1.7.3.3). Catalysed by urate oxidase: uox.
* 3'-Phosphoadenylyl sulfate <=> Adenylyl sulfate. 3'-Phosphoadenylyl sulfate + H2O <=> Adenylyl sulfate + Orthophosphate (R00508, EC 3.1.3.7). Catalysed by 3'(2'), 5'-bisphosphate nucleotidase: bpnt1 (139302698); Golgi-resident PAP phosphatase: bpnt2 (139296174).
* Sulfite <=> Sulfate. Sulfite + Oxygen + H2O <=> Sulfate + Hydrogen peroxide (R00533, EC 1.8.3.1). Catalysed by sulfite oxidase: suox (139283137).
* Hydrogen sulfide <=> S-Sulfanylglutathione. Hydrogen sulfide + Glutathione + Quinone <=> S-Sulfanylglutathione + Hydroquinone (R11929, EC 1.8.5.8). Catalysed by eukaryotic sulfide quinone oxidoreductase: sqor (139286748).
* S-Sulfanylglutathione <=> Sulfite. S-Sulfanylglutathione + Oxygen + H2O <=> Glutathione + Sulfite (R08678, EC 1.13.11.18). Catalysed by sulfur dioxygenase: ethe1 (139290273).
* Methanethiol <=> Hydrogen sulfide. Methanethiol + Oxygen + H2O <=> Hydrogen sulfide + Formaldehyde + Hydrogen peroxide (R01851, EC 1.8.3.4). Catalysed by methanethiol oxidase: selenbp1 (139290310).
* Carbamoyl phosphate <=> Ammonia + CO2. 2 ATP + Ammonia + CO2 + H2O <=> 2 ADP + Orthophosphate + Carbamoyl phosphate (R00149, EC 6.3.4.16). Catalysed by carbamoyl-phosphate synthase (ammonia): cps1 (139291990).
* D-Glucose 1-phosphate <=> UDP-glucose. UTP + D-Glucose 1-phosphate <=> Diphosphate + UDP-glucose (R00289, EC 2.7.7.9). Catalysed by UTP--glucose-1-phosphate uridylyltransferase: ugp2b (139294208), 139296038.
* UDP-glucose <=> UDP-glucuronate. UDP-glucose + H2O + 2 NAD+ <=> UDP-glucuronate + 2 NADH + 2 H+ (R00286, EC 1.1.1.22). Catalysed by UDPglucose 6-dehydrogenase: ugdh (139300227).
* O-Phospho-L-serine <=> L-Serine. O-Phospho-L-serine + H2O <=> L-Serine + Orthophosphate (R00582, EC 3.1.3.3). Catalysed by phosphoserine phosphatase: psph (139285259).
* Ethanol <=> Acetaldehyde. Ethanol + NADP+ <=> Acetaldehyde + NADPH + H+ (R00746, EC 1.1.1.2). Catalysed by alcohol dehydrogenase (NADP+): akr1a1a (139283986), akr1a1b (139287284).
* D-Fructose <=> D-Fructose 1-phosphate. ATP + D-Fructose <=> ADP + D-Fructose 1-phosphate (R00866, EC 2.7.1.3). Catalysed by ketohexokinase: khk (139283073).
* D-Fructose 1-phosphate <=> Glycerone phosphate. D-Fructose 1-phosphate <=> Glycerone phosphate + D-Glyceraldehyde (R02568, EC 4.1.2.13). Catalysed by fructose-bisphosphate aldolase, class I: aldoca, aldob, aldocb, 139299721, aldoab.
* alpha-D-Glucose <=> beta-D-Glucose (R01602, EC 5.1.3.3). Catalysed by aldose 1-epimerase: galm (139294218).
* D-Glucono-1,5-lactone <=> D-Gluconic acid. D-Glucono-1,5-lactone + H2O <=> D-Gluconic acid (R01519, EC 3.1.1.17). Catalysed by gluconolactonase: rgn (139306718).
* beta-D-Glucose <=> beta-D-Glucose 6-phosphate. ATP + beta-D-Glucose <=> ADP + beta-D-Glucose 6-phosphate (R01600, EC 2.7.1.2). Catalysed by glucokinase: gck (139283839).
* beta-D-Glucose <=> beta-D-Glucose 6-phosphate. beta-D-Glucose + ADP <=> beta-D-Glucose 6-phosphate + AMP (R09086, EC 2.7.1.147). Catalysed by ADP-dependent glucokinase: adpgk (139287002), adpgk2 (139288776).
* alpha-D-Glucose <=> alpha-D-Glucose 6-phosphate. ATP + alpha-D-Glucose <=> ADP + alpha-D-Glucose 6-phosphate (R01786, EC 2.7.1.2). Catalysed by glucokinase: gck.
* alpha-D-Glucose <=> alpha-D-Glucose 6-phosphate. alpha-D-Glucose + ADP <=> alpha-D-Glucose 6-phosphate + AMP (R09085, EC 2.7.1.147). Catalysed by ADP-dependent glucokinase: adpgk, adpgk2.
* D-Glucose 1-phosphate <=> alpha-D-Glucose 6-phosphate (R00959, EC 5.4.2.2). Catalysed by phosphoglucomutase: pgm1 (139287348), 139296325; phosphoglucomutase / phosphopentomutase: pgm2 (139294861).
* Butanoyl-CoA <=> Crotonoyl-CoA. Butanoyl-CoA + FAD <=> FADH2 + Crotonoyl-CoA (R01175, EC 1.3.8.1). Catalysed by butyryl-CoA dehydrogenase: acads (139301468).
* Benzoyl phosphate <=> Benzoate. Benzoyl phosphate + H2O <=> Benzoate + Orthophosphate (R01421, EC 3.6.1.7). Catalysed by acylphosphatase: 139301065.
* D-Glucuronate <=> D-Glucuronate 1-phosphate. ATP + D-Glucuronate <=> ADP + D-Glucuronate 1-phosphate (R01476, EC 2.7.1.43). Catalysed by glucuronokinase: gkup (139285660).
* Pyridoxal <=> 4-Pyridoxate. Pyridoxal + Oxygen + H2O <=> 4-Pyridoxate + Hydrogen peroxide (R01709, EC 1.2.3.1). Catalysed by aldehyde oxidase: aox6.
* Pyridoxamine <=> Pyridoxal. Pyridoxamine + H2O + Oxygen <=> Pyridoxal + Ammonia + Hydrogen peroxide (R01710, EC 1.4.3.5). Catalysed by pyridoxamine 5'-phosphate oxidase: pnpo (139303638).
* Pyridoxine <=> Pyridoxal. Pyridoxine + Oxygen <=> Pyridoxal + Hydrogen peroxide (R01711, EC 1.4.3.5). Catalysed by pyridoxamine 5'-phosphate oxidase: pnpo.
* L-Threonine <=> Glycine. L-Threonine <=> Glycine + Acetaldehyde (R00751, EC 4.1.2.48). Catalysed by threonine aldolase: tha1 (139303604).
* (S)-Lactate <=> Pyruvate. (S)-Lactate + NAD+ <=> Pyruvate + NADH + H+ (R00703, EC 1.1.1.27). Catalysed by L-lactate dehydrogenase: ldhbb (139286751), ldha (139287111), ldhba (139305415).
* epsilon-Caprolactone <=> 6-Hydroxyhexanoic acid. epsilon-Caprolactone + H2O <=> 6-Hydroxyhexanoic acid (R03751, EC 3.1.1.17). Catalysed by gluconolactonase: rgn.
* 6-Hydroxyhexanoic acid <=> Adipate semialdehyde. 6-Hydroxyhexanoic acid + NADP+ <=> Adipate semialdehyde + NADPH + H+ (R05231, EC 1.1.1.2). Catalysed by alcohol dehydrogenase (NADP+): akr1a1a, akr1a1b.
* 3-Hydroxy-3-(4-methylpent-3-en-1-yl)glutaryl-CoA <=> 7-Methyl-3-oxo-6-octenoyl-CoA. 3-Hydroxy-3-(4-methylpent-3-en-1-yl)glutaryl-CoA <=> 7-Methyl-3-oxo-6-octenoyl-CoA + Acetate (R08090, EC 4.1.3.4). Catalysed by hydroxymethylglutaryl-CoA lyase: hmgcll1 (139294350), hmgcl (139297521).
* 3-Hydroxy-5-methylhex-4-enoyl-CoA <=> 5-Methyl-3-oxo-4-hexenoyl-CoA. 3-Hydroxy-5-methylhex-4-enoyl-CoA + NAD+ <=> 5-Methyl-3-oxo-4-hexenoyl-CoA + NADH + H+ (R08094, EC 1.1.1.35). Catalysed by 3-hydroxyacyl-CoA dehydrogenase: hadh.
* O-Phospho-L-serine <=> 3-Phosphonooxypyruvate. O-Phospho-L-serine + 2-Oxoglutarate <=> 3-Phosphonooxypyruvate + L-Glutamate (R04173, EC 2.6.1.52). Catalysed by phosphoserine aminotransferase: psat1 (139284411).
* Protoanemonin <=> cis-Acetylacrylate. Protoanemonin + H2O <=> cis-Acetylacrylate (R05510, EC 3.1.1.45). Catalysed by carboxymethylenebutenolidase: cmbl (139304412).
* cis-4-Carboxymethylenebut-2-en-4-olide <=> 2-Maleylacetate. cis-4-Carboxymethylenebut-2-en-4-olide + H2O <=> 2-Maleylacetate (R03893, EC 3.1.1.45). Catalysed by carboxymethylenebutenolidase: cmbl.
* Chloroacetaldehyde <=> Chloroacetic acid. Chloroacetaldehyde + NAD+ + H2O <=> Chloroacetic acid + NADH + H+ (R05286, EC 1.2.1.3). Catalysed by aldehyde dehydrogenase (NAD+): 139284933, 139284942, 139289772, aldh3a2b, aldh16a1.
* trans-3-Chloroallyl aldehyde <=> trans-3-Chloroacrylic acid. trans-3-Chloroallyl aldehyde + H2O <=> trans-3-Chloroacrylic acid + 2 H+ (R05237, EC 1.2.1.3). Catalysed by aldehyde dehydrogenase (NAD+): 139284933, 139284942, 139289772, aldh3a2b, aldh16a1.
* cis-3-Chloroallyl aldehyde <=> cis-3-Chloroacrylic acid. cis-3-Chloroallyl aldehyde + H2O <=> cis-3-Chloroacrylic acid + 2 H+ (R05238, EC 1.2.1.3). Catalysed by aldehyde dehydrogenase (NAD+): 139284933, 139284942, 139289772, aldh3a2b, aldh16a1.
* Phenylacetaldehyde <=> Phenylacetic acid. Phenylacetaldehyde + NAD+ + H2O <=> Phenylacetic acid + NADH + H+ (R02536, EC 1.2.1.5). Catalysed by aldehyde dehydrogenase (NAD(P)+): aldh3b4, aldh3b1.
* Phenylacetaldehyde <=> Phenylacetic acid. Phenylacetaldehyde + NADP+ + H2O <=> Phenylacetic acid + NADPH + H+ (R02537, EC 1.2.1.5). Catalysed by aldehyde dehydrogenase (NAD(P)+): aldh3b4, aldh3b1.
* cis-2-Chloro-4-carboxymethylenebut-2-en-1,4-olide <=> 2-Chloromaleylacetate. cis-2-Chloro-4-carboxymethylenebut-2-en-1,4-olide + H2O <=> 2-Chloromaleylacetate (R05511, EC 3.1.1.45). Catalysed by carboxymethylenebutenolidase: cmbl.
* trans-4-Carboxymethylenebut-2-en-4-olide <=> 2-Maleylacetate. trans-4-Carboxymethylenebut-2-en-4-olide + H2O <=> 2-Maleylacetate (R06838, EC 3.1.1.45). Catalysed by carboxymethylenebutenolidase: cmbl.
* 2,5-Dichloro-carboxymethylenebut-2-en-4-olide <=> 2,5-Dichloro-4-oxohex-2-enedioate. 2,5-Dichloro-carboxymethylenebut-2-en-4-olide + H2O <=> 2,5-Dichloro-4-oxohex-2-enedioate (R06835, EC 3.1.1.45). Catalysed by carboxymethylenebutenolidase: cmbl.
* 2,4-Diamino-6-nitrotoluene <=> 4-Acetamido-2-amino-6-nitrotoluene. 2,4-Diamino-6-nitrotoluene + Acetyl-CoA <=> 4-Acetamido-2-amino-6-nitrotoluene + CoA (R08036, EC 2.3.1.5). Catalysed by arylamine N-acetyltransferase: 139286568.
* 5-Fluoromuconolactone <=> 2-Maleylacetate. 5-Fluoromuconolactone + H2O <=> 2-Maleylacetate + Hydrofluoric acid (R08120, EC 3.1.1.45). Catalysed by carboxymethylenebutenolidase: cmbl.
* 4-Fluoromuconolactone <=> 2-Maleylacetate. 4-Fluoromuconolactone + H2O <=> 2-Maleylacetate + Hydrofluoric acid (R08121, EC 3.1.1.45). Catalysed by carboxymethylenebutenolidase: cmbl.
* L-Fuconate <=> 2-Dehydro-3-deoxy-L-fuconate. L-Fuconate <=> 2-Dehydro-3-deoxy-L-fuconate + H2O (R03688, EC 4.2.1.68). Catalysed by L-fuconate dehydratase: enosf1 (139304065).
* 2,3,5-Trichlorodienelactone <=> 2,3,5-Trichloromaleylacetate. 2,3,5-Trichlorodienelactone + H2O <=> 2,3,5-Trichloromaleylacetate (R09136, EC 3.1.1.45). Catalysed by carboxymethylenebutenolidase: cmbl.
* 3-Chloro-2-methyldienelactone <=> 3-Chloro-2-methylmaleylacetate. 3-Chloro-2-methyldienelactone + H2O <=> 3-Chloro-2-methylmaleylacetate (R09220, EC 3.1.1.45). Catalysed by carboxymethylenebutenolidase: cmbl.
* 2-Chloro-5-methyl-cis-dienelactone <=> 2-Chloro-5-methylmaleylacetate. 2-Chloro-5-methyl-cis-dienelactone + H2O <=> 2-Chloro-5-methylmaleylacetate (R09222, EC 3.1.1.45). Catalysed by carboxymethylenebutenolidase: cmbl.

Other genes on the map:
* amacr (139301461): alpha-methylacyl-CoA racemase [K01796; EC 5.1.99.4]
* fuom (139294457): L-fucose mutarotase [K02431; EC 5.1.3.29]

Modules complete in this genome:
* Pentose phosphate pathway, oxidative phase, glucose-6P => ribulose-5P (M00006)
* Pentose phosphate pathway, non-oxidative phase, fructose-6P => ribose-5P (M00007)
